One subsystem of AGORA2 Enterococcus faecalis UAA906, a genome-scale metabolic model of Enterococcus faecalis UAA906, version 2.01: 11 reactions and 1 gene.

- ATP + Cobinamide + proton <-> Adenosyl cobinamide + triphosphate(5-) in the cytosol. Cobinamide adenyltransferase (EC 2.5.1.17), no gene assigned. MetaNetX MNXR81868.
- Adenosyl cobinamide + ATP -> Adenosyl cobinamide phosphate + ADP + proton in the cytosol. Adenosyl cobinamide kinase (EC 2.7.1.156), no gene assigned. MetaNetX MNXR81559.
- Adenosyl cobinamide phosphate + GTP + proton -> Adenosine-GDP-cobinamide + Diphosphate in the cytosol. Adenosyl cobinamide phosphate guanyltransferase (EC 2.7.1.156), no gene assigned. MetaNetX MNXR356.
- Adenosine-GDP-cobinamide + N1-(alpha-D-ribosyl)-5,6-dimethylbenzimidazole -> Adenosylcobalamin + GMP + proton in the cytosol. Adenosylcobalamin 5-phosphate synthase (EC 3.1.3.73), no gene assigned. MetaNetX MNXR81563.
- 2 S-Adenosyl-L-methionine + Coproporphyrinogen III -> 2 Carbon dioxide + 2 5-Deoxyadenosine + 2 L-methionine + Protoporphyrinogen IX in the cytosol. Oxygen Independent coproporphyrinogen-III oxidase (EC 1.3.99.22), no gene assigned. MetaNetX MNXR1273.
- 3 Fumarate + Protoporphyrinogen IX -> Protoporphyrin + 3 Succinate in the cytosol. protoporphyrinogen oxidase (anaerobic) (EC 1.3.3.4), no gene assigned. MetaNetX MNXR69778.
- ATP + Cob(I)yrinate a,c diamide + proton -> Adenosyl cobyrinate diamide + triphosphate(5-) in the cytosol. cob(I)yrinic acid a,c-diamide adenosyltransferase (EC 2.5.1.17), encoded by 1157375.3.1488_31.peg. MetaNetX MNXR82082.
- N1-(5-Phospho-alpha-D-ribosyl)-5,6-dimethylbenzimidazole + Water -> hydrogenphosphate + N1-(alpha-D-ribosyl)-5,6-dimethylbenzimidazole in the cytosol. alpha-ribazole 5-phosphate phosphatase (EC 3.1.3.-), no gene assigned. MetaNetX MNXR4671.
- 2 S-Adenosyl-L-methionine + Uroporphyrinogen III -> 2 S-Adenosyl-L-homocysteine + dihydrosirohydrochlorin + proton in the cytosol. uroporphyrinogen methyltransferase (EC 2.1.1.107), no gene assigned. MetaNetX MNXR5286.
- dihydrosirohydrochlorin + Nicotinamide adenine dinucleotide -> proton + Nicotinamide adenine dinucleotide - reduced + sirohydrochlorin in the cytosol. sirohydrochlorin dehydrogenase (NAD) (EC 1.3.1.76, 2.1.1.107), no gene assigned. MetaNetX MNXR69898.
- Fe2+ + sirohydrochlorin -> 3 proton + Siroheme in the cytosol. sirohydrochlorin ferrochelatase (EC 2.1.1.107, 1.3.1.76, 4.99.1.4), no gene assigned. MetaNetX MNXR69900.

Subsystem: Vitamin B12 metabolism